One subsystem of E_coli_K12_iJO1366 (ankueken/SCC), a genome-scale metabolic model of Escherichia coli str. K-12 substr. MG1655: 25 reactions and 22 genes.

- 5-amino-1-(5-phospho-D-ribosyl)imidazole-4-carboxylate <=> 5-phosphoribosyl-5-carboxyaminoimidazole in the cytosol. phosphoribosylaminoimidazole carboxylase (mutase rxn) (EC 5.4.99.18), encoded by purE.
- L-Aspartate + Carbamoyl phosphate => N-Carbamoyl-L-aspartate + H+ + Phosphate in the cytosol. aspartate carbamoyltransferase (EC 2.1.3.2), encoded by (pyrI and pyrB) or pyrB.
- (S)-Dihydroorotate + H2O <=> N-Carbamoyl-L-aspartate + H+ in the cytosol. dihydroorotase (EC 3.5.2.3), encoded by pyrC.
- ATP + L-Glutamine + H2O + UTP => ADP + CTP + L-Glutamate + 2 H+ + Phosphate in the cytosol. CTP synthase (glutamine) (EC 6.3.4.2), encoded by pyrG.
- (S)-Dihydroorotate + Ubiquinone-8 => Orotate + Ubiquinol-8 in the cytosol. dihydoorotic acid dehydrogenase (quinone8) (EC 1.3.3.1), encoded by pyrD.
- Orotidine 5'-phosphate + Diphosphate <=> Orotate + 5-Phospho-alpha-D-ribose 1-diphosphate in the cytosol. orotate phosphoribosyltransferase (EC 2.4.2.10), encoded by pyrE.
- L-Glutamine + H2O + 5-Phospho-alpha-D-ribose 1-diphosphate => L-Glutamate + Diphosphate + 5-Phospho-beta-D-ribosylamine in the cytosol. glutamine phosphoribosyldiphosphate amidotransferase (EC 2.4.2.14), encoded by purF.
- ATP + Glycine + 5-Phospho-beta-D-ribosylamine <=> ADP + N1-(5-Phospho-D-ribosyl)glycinamide + H+ + Phosphate in the cytosol. phosphoribosylglycinamide synthase (EC 6.3.4.13), encoded by purD.
- 10-Formyltetrahydrofolate + N1-(5-Phospho-D-ribosyl)glycinamide <=> N2-Formyl-N1-(5-phospho-D-ribosyl)glycinamide + H+ + 5,6,7,8-Tetrahydrofolate in the cytosol. phosphoribosylglycinamide formyltransferase (EC 2.1.2.2), encoded by purN.
- ATP + N2-Formyl-N1-(5-phospho-D-ribosyl)glycinamide + L-Glutamine + H2O => ADP + 2-(Formamido)-N1-(5-phospho-D-ribosyl)acetamidine + L-Glutamate + H+ + Phosphate in the cytosol. phosphoribosylformylglycinamidine synthase (EC 6.3.5.3), encoded by purL.
- ATP + 2-(Formamido)-N1-(5-phospho-D-ribosyl)acetamidine => ADP + 5-amino-1-(5-phospho-D-ribosyl)imidazole + 2 H+ + Phosphate in the cytosol. phosphoribosylaminoimidazole synthase (EC 6.3.3.1), encoded by purM.
- 5-amino-1-(5-phospho-D-ribosyl)imidazole + ATP + Bicarbonate => 5-phosphoribosyl-5-carboxyaminoimidazole + ADP + H+ + Phosphate in the cytosol. phosphoribosylaminoimidazole carboxylase (EC 6.3.4.18), encoded by purK.
- 10-Formyltetrahydrofolate + 5-Amino-1-(5-Phospho-D-ribosyl)imidazole-4-carboxamide <=> 5-Formamido-1-(5-phospho-D-ribosyl)imidazole-4-carboxamide + 5,6,7,8-Tetrahydrofolate in the cytosol. phosphoribosylaminoimidazolecarboxamide formyltransferase (EC 2.1.2.3), encoded by purH.
- H2O + IMP <=> 5-Formamido-1-(5-phospho-D-ribosyl)imidazole-4-carboxamide in the cytosol. IMP cyclohydrolase (EC 3.5.4.10), encoded by purH.
- ATP + Formate + N1-(5-Phospho-D-ribosyl)glycinamide => ADP + N2-Formyl-N1-(5-phospho-D-ribosyl)glycinamide + H+ + Phosphate in the cytosol. GAR transformylase-T (EC 2.1.2, 2.1.2.-), encoded by purT.
- (S)-Dihydroorotate + Menaquinone 8 => Menaquinol 8 + Orotate in the cytosol. dihydroorotic acid (menaquinone-8) (EC 1.3.3.1), encoded by pyrD.
- H+ + Orotidine 5'-phosphate => CO2 + UMP in the cytosol. orotidine-5'-phosphate decarboxylase (EC 4.1.1.23), encoded by pyrF.
- 5-amino-1-(5-phospho-D-ribosyl)imidazole-4-carboxylate + L-Aspartate + ATP => (S)-2-[5-Amino-1-(5-phospho-D-ribosyl)imidazole-4-carboxamido]succinate + ADP + H+ + Phosphate in the cytosol. phosphoribosylaminoimidazolesuccinocarboxamide synthase (EC 6.3.2.6), encoded by purC.
- (S)-2-[5-Amino-1-(5-phospho-D-ribosyl)imidazole-4-carboxamido]succinate <=> 5-Amino-1-(5-Phospho-D-ribosyl)imidazole-4-carboxamide + Fumarate in the cytosol. adenylosuccinate lyase (EC 4.3.2.2), encoded by purB.
- N6-(1,2-Dicarboxyethyl)-AMP <=> AMP + Fumarate in the cytosol. adenylsuccinate lyase (EC 4.3.2.2), encoded by purB.
- (S)-Dihydroorotate + Fumarate => Orotate + Succinate in the cytosol. Fumarate dependent DHORD (EC 1.3.98.1), no gene assigned.
- L-Aspartate + GTP + IMP => N6-(1,2-Dicarboxyethyl)-AMP + GDP + 2 H+ + Phosphate in the cytosol. adenylosuccinate synthase (EC 6.3.4.4), encoded by purA.
- GMP + 2 H+ + NADPH => IMP + NADP+ + Ammonium in the cytosol. GMP reductase (EC 1.7.1.7), encoded by guaC.
- H2O + IMP + NAD+ => H+ + NADH + Xanthosine 5'-phosphate in the cytosol. IMP dehydrogenase (EC 1.1.1.205), encoded by guaB.
- ATP + L-Glutamine + H2O + Xanthosine 5'-phosphate => AMP + L-Glutamate + GMP + 2 H+ + Diphosphate in the cytosol. GMP synthase (EC 6.3.5.2), encoded by guaA.

Genes: purB, purA, purH, purK, purE, pyrI, pyrB, pyrG, pyrD, pyrC, purN, purT, purF, guaC, guaA, guaB, pyrF, pyrE, purD, purM, purC, purL

Subsystem: Purine and Pyrimidine Biosynthesis